One subsystem of SRR9220806.asm1 (Gibbons-Lab/2021_microbiome_course_data), a genome-scale metabolic model of an organism or community that the file does not name: 7 reactions and 4 genes.
The model file names no subsystems; reactions are grouped by the subsystem or pathway that their identifiers have in BiGG, VMH, KEGG or MetaCyc, so a group may be only a fragment of its pathway.

- Dihydroxyacetone phosphate + H2O -> Dihydroxyacetone + Phosphate in the cytosol. Alkaline phosphatase, encoded by k141_8_18.
- ATP + (R)-Glycerate -> 3-Phospho-D-glycerate + ADP + H+ in the cytosol. Glycerate kinase, encoded by k141_7_18.
- Sn-Glycero-3-phosphocholine + H2O -> Choline + Glycerol 3-phosphate + H+ in the extracellular space. Glycerophosphodiester phosphodiesterase (Glycerophosphocholine), encoded by k141_14_190.
- Glycerophosphoglycerol + H2O -> Glycerol 3-phosphate + Glycerol + H+ in the extracellular space. Glycerophosphodiester phosphodiesterase (Glycerophosphoethanolamine), encoded by k141_14_190.
- Glycerophosphoserine + H2O -> Glycerol 3-phosphate + H+ + L-Serine in the extracellular space. Glycerophosphodiester phosphodiesterase (Glycerophosphoserine), encoded by k141_14_190.
- Glycerophosphoglycerol [extracellular space] + H2O [cytosol] -> Glycerol 3-phosphate [cytosol] + Glycerol [cytosol] + H+ [cytosol]. Glycerophosphodiester phosphodiesterase (Glycerophosphoglycerol), encoded by k141_14_190.
- H2O + Nicotinamide adenine dinucleotide <-> AMP + NMN + 2 H+ in the cytosol. NAD diphosphatase, peroxisomal, encoded by k141_18_54.

Genes: k141_8_18, k141_7_18, k141_14_190, k141_18_54

Subsystem: Lipid Metabolism